Inositol phosphate metabolism - Burkholderia thailandensis 2002721643
KEGG pathway bthl00562
Organism: Burkholderia thailandensis 2002721643 (Prokaryotes > Bacteria > Betaproteobacteria > Burkholderia)
Projected from a reference pathway through KEGG orthologs, so not all of it need apply to this organism.
Class: Metabolism > Carbohydrate metabolism

Reactions:
* 1D-myo-Inositol 3-phosphate => myo-Inositol. 1D-myo-Inositol 3-phosphate + H2O <=> myo-Inositol + Orthophosphate (R01187, EC 3.1.3.25). Catalysed by myo-inositol-1(or 4)-monophosphatase: BG87_1843.
* 1-Phosphatidyl-D-myo-inositol => Inositol 1-phosphate. 1-Phosphatidyl-D-myo-inositol + H2O <=> Inositol 1-phosphate + 1,2-Diacyl-sn-glycerol (R03332, EC 3.1.4.3). Catalysed by phospholipase C: BG87_1666, BG87_225, BG87_3850, BG87_4382, BG87_5200.
* Inositol 1-phosphate => myo-Inositol. Inositol 1-phosphate + H2O <=> myo-Inositol + Orthophosphate (R01185, EC 3.1.3.25). Catalysed by myo-inositol-1(or 4)-monophosphatase: BG87_1843.
* myo-Inositol <=> 2,4,6/3,5-Pentahydroxycyclohexanone. myo-Inositol + NAD+ <=> 2,4,6/3,5-Pentahydroxycyclohexanone + NADH + H+ (R01183, EC 1.1.1.18). Catalysed by myo-inositol 2-dehydrogenase / D-chiro-inositol 1-dehydrogenase: BG87_2534, iolG (BG87_2535).
* 2,4,6/3,5-Pentahydroxycyclohexanone <=> 3D-3,5/4-Trihydroxycyclohexane-1,2-dione. 2,4,6/3,5-Pentahydroxycyclohexanone <=> 3D-3,5/4-Trihydroxycyclohexane-1,2-dione + H2O (R02782, EC 4.2.1.44). Catalysed by inosose dehydratase: iolE (BG87_2542).
* 3D-3,5/4-Trihydroxycyclohexane-1,2-dione => 5-Deoxy-D-glucuronate. 3D-3,5/4-Trihydroxycyclohexane-1,2-dione + H2O <=> 5-Deoxy-D-glucuronate (R08603, EC 3.7.1.22). Catalysed by 3D-(3,5/4)-trihydroxycyclohexane-1,2-dione acylhydrolase (decyclizing): iolD (BG87_2541).
* 5-Deoxy-D-glucuronate <=> 2-Deoxy-5-keto-D-gluconic acid (R08503, EC 5.3.1.30). Catalysed by 5-deoxy-glucuronate isomerase: iolB (BG87_2543).
* 2-Deoxy-5-keto-D-gluconic acid => 2-Deoxy-5-keto-D-gluconic acid 6-phosphate. 2-Deoxy-5-keto-D-gluconic acid + ATP <=> 2-Deoxy-5-keto-D-gluconic acid 6-phosphate + ADP (R05661, EC 2.7.1.92). Catalysed by 5-dehydro-2-deoxygluconokinase: iolC (BG87_2540).
* 3-Oxopropanoate => Acetyl-CoA. 3-Oxopropanoate + CoA + NAD+ <=> Acetyl-CoA + CO2 + NADH + H+ (R00705, EC 1.2.1.18, 1.2.1.27). Catalysed by malonate-semialdehyde dehydrogenase (acetylating) / methylmalonate-semialdehyde dehydrogenase: mmsA (BG87_4402), mmsA (BG87_4544), mmsA (BG87_555).
* 3-Oxopropanoate => Acetyl-CoA. 3-Oxopropanoate + CoA + NADP+ <=> Acetyl-CoA + CO2 + NADPH + H+ (R00706, EC 1.2.1.18). Catalysed by malonate-semialdehyde dehydrogenase (acetylating) / methylmalonate-semialdehyde dehydrogenase: mmsA.
* Glycerone phosphate => D-Glyceraldehyde 3-phosphate. D-Glyceraldehyde 3-phosphate <=> Glycerone phosphate (R01015, EC 5.3.1.1). Catalysed by triosephosphate isomerase (TIM): tpiA (BG87_2834).
* myo-Inositol 4-phosphate => myo-Inositol. myo-Inositol 4-phosphate + H2O <=> myo-Inositol + Orthophosphate (R01186, EC 3.1.3.25). Catalysed by myo-inositol-1(or 4)-monophosphatase: BG87_1843.
* 1D-chiro-Inositol <=> 1-Keto-D-chiro-inositol. 1D-chiro-Inositol + NAD+ <=> 1-Keto-D-chiro-inositol + NADH + H+ (R09951, EC 1.1.1.369). Catalysed by myo-inositol 2-dehydrogenase / D-chiro-inositol 1-dehydrogenase: BG87_2534, iolG.
* scyllo-Inositol <=> 2,4,6/3,5-Pentahydroxycyclohexanone. scyllo-Inositol + NADP+ <=> 2,4,6/3,5-Pentahydroxycyclohexanone + NADPH + H+ (R09954, EC 1.1.1.-). Catalysed by scyllo-inositol 2-dehydrogenase (NADP+): BG87_2410.
